One subsystem of Umetamodel (rlr2931/effective-tribble), a genome-scale metabolic model of an organism or community that the file does not name: 3 reactions.
The model file names no subsystems; reactions are grouped by the subsystem or pathway that their identifiers have in BiGG, VMH, KEGG or MetaCyc, so a group may be only a fragment of its pathway.

reaction | equation | compartment | EC | gene rule | PMID
UDP-N-acetylmuramate:NADP+ oxidoreductase | UDP-MurNAc + NADP <-> UDP-N-acetylglucosamine enolpyruvate + H+ + NADPH | cytosol | 1.1.1.158, 1.3.1.98 | - | -
Phosphoenolpyruvate UDP N acetyl D glucosamine 1 carboxyvinyl transferase | UDP-N-acetylglucosamine + Phosphoenolpyruvate <-> UDP-N-acetylglucosamine enolpyruvate + Phosphate | cytosol | 2.5.1.7 | - | -
D-Glucosamine 1-phosphate 1,6-phosphomutase | D-Glucosamine1-phosphate <-> D-Glucosamine phosphate | cytosol | 5.4.2.10 | - | -

Subsystem: Amino sugar and nucleotide sugar metabolism